Folate Metabolism in an organism or community that the file does not name
Subsystem of SRR9220338.asm1 (Gibbons-Lab/2021_microbiome_course_data), a genome-scale metabolic model of an organism or community that the file does not name. It holds 17 reactions and 21 genes.
The model file names no subsystems; reactions are grouped by the subsystem or pathway that their identifiers have in BiGG, VMH, KEGG or MetaCyc, so a group may be only a fragment of its pathway.

- 2-Amino-4-hydroxy-6-(erythro-1,2,3-trihydroxypropyl)dihydropteridine triphosphate + 3 H2O -> Dihydroneopterin + 2 H+ + 3 Phosphate in the cytosol. Alkaline phosphatase  Dihydroneopterin (EC 3.1.3.1), encoded by k141_205_35 or k141_209_12.
- Folate + NADPH + H+ -> 7,8-Dihydrofolate + NADP+ in the cytosol. Folate reductase (EC 1.5.1.3), encoded by k141_270_63.
- Glycolaldehyde + H2O + NAD+ -> Glycolate + 2 H+ + NADH in the cytosol. Glycolaldehyde dehydrogenase (EC 1.2.1.21), encoded by k141_116_12 or k141_228_13 or k141_256_51 or k141_2_33 or k141_2_9.
- 2 Amino 4 hydroxy 6 hydroxymethyl 7 8 dihydropteridine + ATP -> 2 Amino 4 hydroxy 6 hydroxymethyl 7 8 dihydropteridine diphosphate + AMP + H+ in the cytosol. 2-amino-4-hydroxy-6-hydroxymethyldihydropteridine diphosphokinase, encoded by k141_31_9 or k141_93_46.
- 2 Amino 4 hydroxy 6 hydroxymethyl 7 8 dihydropteridine diphosphate + 4-Aminobenzoate -> Dihydropteroate + Diphosphate in the cytosol. Dihydropteroate synthase (EC 2.5.1.15), encoded by k141_93_46.
- 5-Formyltetrahydrofolate + H+ -> H2O + 5,10-Methenyltetrahydrofolate in the cytosol. Aminomethyltransferase (EC 2.1.2.10), encoded by k141_122_15 or k141_122_21.
- H2O + 5,10-Methenyltetrahydrofolate <-> 10-Formyltetrahydrofolate + H+ in the cytosol. Methenyltetrahydrofolate cyclohydrolase (EC 1.5.1.15, 3.5.4.9), encoded by k141_126_4.
- 10-Formyltetrahydrofolate + H2O -> Formate + H+ + 5,6,7,8-Tetrahydrofolate in the cytosol. Formyltetrahydrofolate deformylase (EC 3.5.1.10), encoded by k141_40_7.
- ATP + Formate + 5,6,7,8-Tetrahydrofolate -> 10-Formyltetrahydrofolate + ADP + Phosphate in the cytosol. Formate-tetrahydrofolate ligase (EC 6.3.4.3), encoded by k141_126_4.
- Glycine + NAD+ + 5,6,7,8-Tetrahydrofolate -> CO2 + 5,10-Methylenetetrahydrofolate + NADH + Ammonium in the cytosol. Glycine Cleavage System (EC 1.4.4.2, 1.8.1.4, 2.1.2.10), encoded by k141_122_22 or (k141_122_21 and k141_122_22 and k141_122_23 and k141_221_21).
- 5,10-Methylenetetrahydrofolate + NADP+ <-> 5,10-Methenyltetrahydrofolate + NADPH in the cytosol. Methylenetetrahydrofolate dehydrogenase (NADP) (EC 1.5.1.5), encoded by k141_126_4.
- H2O + 5,10-Methenyltetrahydrofolate -> 10-Formyltetrahydrofolate + H+ in the cytosol. Methenyltetrahydrofolate cyclohydrolase (EC 1.5.1.15, 3.5.4.9), encoded by k141_126_4.
- H2O + 5,10-Methenyltetrahydrofolate -> 5-Formyltetrahydrofolate + H+ in the cytosol. Tetrahydrofolate aminomethyltransferase (EC 2.1.2.10), encoded by k141_240_32.
- 5-Formyltetrahydrofolate + ATP -> ADP + 5,10-Methenyltetrahydrofolate + Phosphate in the cytosol. 5 formethyltetrahydrofolate cyclo ligase (EC 6.3.3.2), encoded by k141_122_15.
- 5,10-Methylenetetrahydrofolate + NAD+ -> 5,10-Methenyltetrahydrofolate + NADH in the cytosol. Methylenetetrahydrofolate dehydrogenase  NAD (EC 1.5.1.15), encoded by k141_126_4 or k141_77_1.
- 2 H+ + 5,10-Methylenetetrahydrofolate + NADH -> 5-Methyltetrahydrofolate + NAD+ in the cytosol. 5,10-methylenetetrahydrofolate reductase (NADH) (EC 1.5.1.20), encoded by k141_20_28.
- 2 H+ + 5,10-Methylenetetrahydrofolate + NADPH -> 5-Methyltetrahydrofolate + NADP+ in the cytosol. 5 10 methylenetetrahydrofolatereductase  NADPH (EC 1.5.1.20), encoded by k141_20_28 or k141_77_10.